Citric acid cycle in Staphylococcus aureus M0334
Subsystem of AGORA2 Staphylococcus aureus M0334, a genome-scale metabolic model of Staphylococcus aureus M0334, version 2.01. It holds 21 reactions and 21 genes.

1. aconitase (half-reaction A, Citrate hydro-lyase) (ACONTa), EC 4.2.1.3
   Citrate ⇌ cis-Aconitate + H2O  (cytosol)
   Genes: unknown gene and UGS_RS14630

2. aconitase (half-reaction B, Isocitrate hydro-lyase) (ACONTb), EC 4.2.1.3
   cis-Aconitate + H2O ⇌ Isocitrate  (cytosol)
   Genes: UGS_RS14630 and unknown gene

3. isocitrate dehydrogenase NAD irreversible (ICDHxi)
   Isocitrate + NAD+ → 2-Oxoglutarate + CO2 + NADH  (cytosol)

4. 2-oxoglutarate synthase (rev) (OOR2r), EC 1.2.7.3
   CO2 + Reduced ferredoxin + Succinyl-CoA ⇌ 2-Oxoglutarate + CoA + Oxidized ferredoxin + H+  (cytosol)
   Genes: UGS_RS14325 or UGS_RS14330

5. 2-oxoglutarate dehydrogenase (r0163c), EC 1.2.4.2
   2-Oxoglutarate + H+ + Thiamine diphosphate → 3-Carboxy-1-hydroxypropyl-ThPP + CO2  (cytosol)
   Genes: 1158522.3.2159_12.peg or 1158522.3.2160_11.peg

6. 3-Carboxy-1-hydroxypropyl-ThPP:lipoamide (3CARLPDH), EC 1.2.4.2
   3-Carboxy-1-hydroxypropyl-ThPP + lipoamide ⇌ S-Succinyldihydrolipoamide + Thiamine diphosphate  (cytosol)
   Genes: 1158522.3.2159_12.peg or 1158522.3.2160_11.peg

7. Isocitrate Dehydrogenase (NADP) (ICDHy), EC 1.1.1.42
   Isocitrate + NADP+ → 2-Oxoglutarate + CO2 + NADPH  (cytosol)
   Genes: 1158522.3.2495_7.peg

8. Oxaloacetate synthase, reversible (OAASr), EC 2.3.3.1, 2.3.3.3, 4.1.3.7
   Citrate + CoA + H+ ⇌ Acetyl-CoA + H2O + Oxaloacetate  (cytosol)
   Genes: 1158522.3.2496.peg

9. Malate Dehydrogenase (MDH), EC 1.1.1.299, 1.1.1.37
   L-malate + NAD+ ⇌ H+ + NADH + Oxaloacetate  (cytosol)
   Genes: 1158522.3.997_38.peg

10. phosphoenolpyruvate carboxykinase (PPCK), EC 4.1.1.49
   ATP + Oxaloacetate → ADP + CO2 + Phosphoenolpyruvate  (cytosol)
   Genes: 1158522.3.2586_20.peg

11. succinate dehyrdogenase (SUCD4), EC 1.3.99.1
   FADH2 + Ubiquinone-8 ⇌ FAD + Ubiquinol-8  (cytosol)
   Genes: (UGS_RS13610 and UGS_RS13615) or UGS_RS13605

12. fumarate reductase (FRD7), EC 1.3.99.1
   Fumarate + Ubiquinol-8 → Ubiquinone-8 + Succinate  (cytosol)

13. succinate dehydrogenase (SUCD1), EC 1.3.5.2
   FAD + Succinate ⇌ FADH2 + Fumarate  (cytosol)
   Genes: UGS_RS13605 and UGS_RS13610 and UGS_RS13615

14. Fumarase (FUM), EC 4.2.1.2
   Fumarate + H2O ⇌ L-malate  (cytosol)
   Genes: 1158522.3.2647_36.peg

15. (S)-Malate:FAD oxidoreductase, irreversible (MALFADOi)
   FAD + L-malate → FADH2 + Oxaloacetate  (cytosol)
   Genes: UGS_RS07530 or UGS_RS06345

16. Malate dehydrogenase (ubiquinone 8 as acceptor) (MDH2), EC 1.1.5.4
   L-malate + Ubiquinone-8 → Oxaloacetate + Ubiquinol-8  (cytosol)
   Genes: 1158522.3.431_40.peg

17. Malate dehydrogenase (menaquinone 8 as acceptor) (MDH3), EC 1.1.5.4
   L-malate + Menaquinone 8 → Menaquinol 8 + Oxaloacetate  (cytosol)
   Genes: 1158522.3.431_40.peg

18. succinate dehydrogenase (irreversible) (SUCDi), EC 1.3.5.2
   Ubiquinone-8 + Succinate → Fumarate + Ubiquinol-8  (cytosol)
   Genes: 1158522.3.1887_32.peg or 1158522.3.1888_27.peg or 1158522.3.1889_28.peg

19. succinate dehydrogenase (irreversible) (menaquinone8) (SUCDimq)
   Menaquinone 8 + Succinate → Fumarate + Menaquinol 8  (cytosol)
   Genes: 1158522.3.1887_32.peg or 1158522.3.1888_27.peg or 1158522.3.1889_28.peg

20. succinyl-CoA synthetase (ADP-forming) (SUCOAS), EC 6.2.1.5
   ATP + CoA + Succinate ⇌ ADP + phosphate + Succinyl-CoA  (cytosol)
   Genes: 1158522.3.1990_21.peg or 1158522.3.1991_20.peg

21. succinyl-CoA:enzyme N6-(dihydrolipoyl)lysine S-succinyltransferase, irreversible (r0556ci)
   dihydrolipoamide + Succinyl-CoA → S-Succinyldihydrolipoamide + CoA  (cytosol)
   Genes: 1158522.3.2159_12.peg or 1158522.3.2160_11.peg